Nicotinate and nicotinamide metabolism in Catenibacterium mitsuokai DSM 15897
Subsystem of . (ModelSEED/MicrobiomeNotebooks), a genome-scale metabolic model of Catenibacterium mitsuokai DSM 15897. It holds 15 reactions and 12 genes.
The model file names no subsystems; reactions are grouped by the subsystem or pathway that their identifiers have in BiGG, VMH, KEGG or MetaCyc, so a group may be only a fragment of its pathway.

1. N-Ribosylnicotinamide:orthophosphate ribosyltransferase, EC 2.4.2.1
   Phosphate + N-Ribosylnicotinamide <-> H+ + Nicotinamide + Ribose 1-phosphate  (cytosol)
   Genes: AMPCAI_01820 or AMPCAI_10670

2. Nicotinamide amidohydrolase, EC 3.5.1.19, 3.5.1.4
   H2O + Nicotinamide -> NH3 + Niacin  (cytosol)
   Genes: AMPCAI_07930

3. nicotinic acid mononucleotide pyrophosphorylase, EC 2.4.2.11, 6.3.4.21
   H2O + ATP + PRPP + Niacin -> ADP + Phosphate + PPi + H+ + Nicotinate ribonucleotide  (cytosol)
   Genes: AMPCAI_08430

4. Nicotinamide-D-ribonucleotide amidohydrolase, EC 3.5.1.42
   H2O + Nicotinamide ribonucleotide <-> NH3 + Nicotinate ribonucleotide  (cytosol)
   Genes: AMPCAI_09205 or AMPCAI_09805

5. ATP:nicotinamide-nucleotide adenylyltransferase, EC 2.7.7.1, 2.7.7.18
   ATP + Nicotinate ribonucleotide <-> PPi + Deamido-NAD  (cytosol)
   Genes: AMPCAI_07155

6. Deamido-NAD+:L-glutamine amido-ligase (AMP-forming), EC 6.3.5.1
   H2O + ATP + L-Glutamine + Deamido-NAD -> NAD + PPi + AMP + L-Glutamate + 2 H+  (cytosol)
   Genes: AMPCAI_12480

7. deamido-NAD+:ammonia ligase (AMP-forming), EC 6.3.1.5, 6.3.5.1
   ATP + NH3 + Deamido-NAD -> NAD + PPi + AMP + 2 H+  (cytosol)
   Genes: AMPCAI_12480

8. Nicotinate D-ribonucleotide:diphosphate phosphoribosyltransferase, EC 2.4.2.11
   PPi + Nicotinate ribonucleotide <-> PRPP + Niacin  (cytosol)
   Genes: AMPCAI_08430

9. Nicotinate-nucleotide:pyrophosphate phosphoribosyltransferase (carboxylating), EC 2.4.2.19
   H+ + PRPP + Quinolinate -> CO2 + PPi + Nicotinate ribonucleotide  (cytosol)
   Genes: AMPCAI_06895

10. Nicotinate D-ribonucleoside:orthophosphate ribosyltransferase, EC 2.4.2.1
   Phosphate + Nicotinate D-ribonucleoside <-> H+ + Niacin + Ribose 1-phosphate  (cytosol)
   Genes: AMPCAI_01820 or AMPCAI_10670

11. NAD+ phosphohydrolase, EC 3.6.1.22, 3.6.1.9
   H2O + NAD -> AMP + 2 H+ + Nicotinamide ribonucleotide  (cytosol)
   Genes: AMPCAI_04600

12. ATP:nicotinamide-nucleotide adenylyltransferase, EC 2.7.7.1, 2.7.7.18
   ATP + Nicotinamide ribonucleotide -> NAD + PPi  (cytosol)
   Genes: AMPCAI_07155

13. ATP:NAD+ 2'-phosphotransferase, EC 2.7.1.23
   ATP + NAD <-> NADP + ADP + H+  (cytosol)
   Genes: AMPCAI_10590

14. L-aspartate:oxygen oxidoreductase, EC 1.4.3.16
   O2 + L-Aspartate -> H2O2 + H+ + Iminoaspartate  (cytosol)
   Genes: AMPCAI_06895

15. glycerone phosphate:iminosuccinate alkyltransferase (cyclizing), EC 2.5.1.72
   Glycerone-phosphate + Iminoaspartate -> 2 H2O + Phosphate + Quinolinate  (cytosol)
   Genes: AMPCAI_06890

Genes: AMPCAI_06890, AMPCAI_12480, AMPCAI_09205, AMPCAI_09805, AMPCAI_06895, AMPCAI_07930, AMPCAI_07155, AMPCAI_01820, AMPCAI_10670, AMPCAI_08430, AMPCAI_04600, AMPCAI_10590